Reactions with no subsystem in Streptomyces tsukubensis NRRL18488
Subsystem of EMBL GEMs Streptomyces tsukubensis NRRL18488, a genome-scale metabolic model of Streptomyces tsukubensis NRRL18488. It holds 26 reactions and 19 genes.

reaction | equation | compartment | EC | gene rule | PMID
ASR2: Arsenate reductase (thioredoxin) | Arsenate + Reduced thioredoxin => Arsenite + H2O + Oxidized thioredoxin | cytosol | 1.20.4.4 | B7R87_RS17060 | -
CPPPGOAN2_1: Oxygen Independent coproporphyrinogen-III oxidase | 2 S-Adenosyl-L-methionine + Coproporphyrinogen III + 2 NADPH + 2 Ferredoxin (oxidized form 4:2) => 2 CO2 + 2 5'-Deoxyadenosine + 2 H+ + 2 L-Methionine + 2 NADP+ + Protoporphyrinogen IX + 2 Ferredoxin (reduced form 4:2) | cytosol | - | B7R87_RS29210 | -
Growth: Biomass reaction | 0.000215957 10-Formyltetrahydrofolate + 0.497466 L-Alanine + 0.000215957 S-Adenosyl-L-methionine + 0.286451 L-Arginine + 0.233442 L-Asparagine + 0.233442 L-Aspartate + 52.4155 ATP + 0.00504062 Calcium + 0.00504062 Chloride + 0.000557809 CoA + 9.68419e-05 Co2+ + 0.129292 CTP + 0.000686609 Cu2+ + 0.0886878 L-Cysteine + 0.0253397 DATP + 0.0261638 DCTP + 0.0261638 DGTP + 0.0253397 DTTP + 0.000215957 FAD + 0.00650293 Fe2+ + 0.00756142 Fe3+ + 0.254849 L-Glutamine + 0.254849 L-Glutamate + 0.59329 Glycine + 0.208303 GTP + 47.0666 H2O + 0.0917461 L-Histidine + 0.281354 L-Isoleucine + 0.189029 Potassium + 0.436303 L-Leucine + 0.332324 L-Lysine + 0.148832 L-Methionine + 0.00840103 Magnesium + 0.000215957 5,10-Methylenetetrahydrofolate + 0.000669178 Mn2+ + 9.68419e-05 Menaquinol 8 + 0.00177318 NAD+ + 0.000432883 NADP+ + 0.179414 L-Phenylalanine + 0.214074 L-Proline + 0.000215957 Pyridoxal 5'-phosphate + 0.000215957 Riboflavin + 0.208977 L-Serine + 0.004201 Sulfate + 0.000215957 5,6,7,8-Tetrahydrofolate + 0.000215957 Thiamine diphosphate + 0.245675 L-Threonine + 0.0550478 L-Tryptophan + 0.133541 L-Tyrosine + 0.0968419 Undecaprenyl-diphospho-N-acetylmuramoyl-(N-acetylglucosamine)-L-ala-D-glu-meso-2,6-diaminopimeloyl-D-ala-D-ala + 0.139553 UTP + 0.409798 L-Valine + 0.000330231 Zinc => 52.2462 ADP + 52.2462 H+ + 52.242 Phosphate + 0.749462 Diphosphate | cytosol | - | - | -
CYSTAi: Cysteine transaminase irreversible | L-Glutamate + Mercaptopyruvate => 2-Oxoglutarate + L-Cysteine | cytosol | 2.6.1.3 | B7R87_RS03735 | -
CYSLY3: Cysteine lyase (nadph) | L-Cysteine + H+ + NADPH => L-Alanine + Hydrogen sulfide + NADP+ | cytosol | - | B7R87_RS16520 | -
SCYSSL_1: SCYSSL | 2 Reduced glutathione + S-Sulfo-L-cysteine <=> L-Cysteine + Oxidized glutathione + H+ + Sulfite | cytosol | - | - | -
ECOAH5_2: 3 hydroxyacyl CoA dehydratase  3 hydroxydodecanoyl CoA | (S)-3-Hydroxydodecanoyl-CoA <=> H2O + Trans Dodec 2 enoyl CoA | cytosol | - | B7R87_RS27780 or B7R87_RS23680 | -
FLDO: NAD(P)H-flavin oxidoreductase | Reduced FMN + NADP+ => FMN + H+ + NADPH | cytosol | 1.5.1.39 | B7R87_RS31155 | -
HACD1_2: 3 hydroxyacyl CoA dehydrogenase  acetoacetyl CoA | Acetoacetyl-CoA + H+ + NADH <=> NAD+ + S 3 Hydroxybutyryl CoA | cytosol | - | B7R87_RS23370 | -
ECOAH1_2: 3 hydroxyacyl CoA dehydratase  3 hydroxybutanoyl CoA | S 3 Hydroxybutyryl CoA <=> Crotonoyl-CoA + H2O | cytosol | - | B7R87_RS27780 or B7R87_RS23680 | -
KARA1i: Acetohydroxy acid isomeroreductase | (S)-2-Acetolactate + H+ + NADPH => (R)-2,3-Dihydroxy-3-methylbutanoate + NADP+ | cytosol | 1.1.1.86 | ilvC | -
KAT2: 3-ketoacyl-CoA thiolase | 3-Oxohexanoyl-CoA + CoA => Acetyl-CoA + Butanoyl-CoA | cytosol | 2.3.1.9 | B7R87_RS11535 or B7R87_RS08220 or B7R87_RS06565 | -
HMGCOASi: Hydroxymethylglutaryl CoA synthase (ir) | Acetoacetyl-CoA + Acetyl-CoA + H2O => CoA + H+ + Hydroxymethylglutaryl CoA | cytosol | 2.3.3.10 | - | -
KAT3: 3-ketoacyl-CoA thiolase | 3-Oxooctanoyl-CoA + CoA => Acetyl-CoA + Hexanoyl-CoA (n-C6:0CoA) | cytosol | 2.3.1.9 | B7R87_RS11535 or B7R87_RS08220 or B7R87_RS06565 | -
KAT4: 3-ketoacyl-CoA thiolase | 3-Oxodecanoyl-CoA + CoA => Acetyl-CoA + Octanoyl-CoA (n-C8:0CoA) | cytosol | 2.3.1.9 | B7R87_RS11535 or B7R87_RS08220 or B7R87_RS06565 | -
KAT5: 3-ketoacyl-CoA thiolase | 3-Oxododecanoyl-CoA + CoA => Acetyl-CoA + Decanoyl-CoA (n-C10:0CoA) | cytosol | 2.3.1.9 | B7R87_RS11535 or B7R87_RS08220 or B7R87_RS06565 | -
KAT6: 3-ketoacyl-CoA thiolase | 3-Oxotetradecanoyl-CoA + CoA => Acetyl-CoA + Dodecanoyl-CoA (n-C12:0CoA) | cytosol | 2.3.1.9 | B7R87_RS11535 or B7R87_RS08220 or B7R87_RS06565 | -
KAT7: 3-ketoacyl-CoA thiolase | 3-Oxohexadecanoyl-CoA + CoA => Acetyl-CoA + Tetradecanoyl-CoA (n-C14:0CoA) | cytosol | 2.3.1.9 | B7R87_RS11535 or B7R87_RS08220 or B7R87_RS06565 | -
NCTPPRT: Nicotinate phosphoribosyltransferase | Nicotinate D-ribonucleotide + Diphosphate <=> H+ + Nicotinate + 5-Phospho-alpha-D-ribose 1-diphosphate | cytosol | - | B7R87_RS10385 | -
NOX: NADH oxidase | H+ + NADH + O2 => Hydrogen peroxide + NAD+ | cytosol | 1.6.3.3 | WP_006344832.1 and B7R87_RS31950 | -
PGK_1: Phosphoglycerate kinase | 3-Phospho-D-glyceroyl phosphate + ADP <=> 3-Phospho-D-glycerate + ATP | cytosol | - | B7R87_RS06210 | -
PGM_1: Phosphoglycerate mutase | 3-Phospho-D-glycerate <=> D-Glycerate 2-phosphate | cytosol | 5.4.2.12 | WP_078902473.1 | -
PPGKr | D-Glucose 6-phosphate + H2O => D-Glucose + Phosphate | cytosol | 3.1.3.9 | ppgK | -
CYSTGL_1: Cystathionine g lyase | H2O + L Cystathionine => 2-Oxobutanoate + L-Cysteine + Ammonium | cytosol | - | B7R87_RS01690 | -
CYSTL_1: Cystathionine b lyase | H2O + L Cystathionine => L-Homocysteine + Ammonium + Pyruvate | cytosol | - | B7R87_RS01690 | -
CYSTS_2: Cystathionine b synthase | L-Homocysteine + L-Serine => H2O + L Cystathionine | cytosol | - | - | -